Microbial metabolism in diverse environments - Propioniciclava coleopterorum
KEGG pathway prv01120
Organism: Propioniciclava coleopterorum (Prokaryotes > Bacteria > Actinomycetota > Propioniciclava)
Projected from a reference pathway through KEGG orthologs, so not all of it need apply to this organism.
Only part of this genome's gene assignments is listed here.
Class: Pathway map

[Pentose phosphate pathway, non-oxidative phase, fructose-6P => ribose-5P (module M00007, complete in this genome)]
1) D-Fructose 6-phosphate + D-Glyceraldehyde 3-phosphate <=> D-Erythrose 4-phosphate + D-Xylulose 5-phosphate (R01067, EC 2.2.1.1). Catalysed by transketolase: G7070_10535.
2) D-Erythrose 4-phosphate + D-Fructose 6-phosphate <=> Sedoheptulose 7-phosphate + D-Glyceraldehyde 3-phosphate. Sedoheptulose 7-phosphate + D-Glyceraldehyde 3-phosphate <=> D-Erythrose 4-phosphate + D-Fructose 6-phosphate (R08575, EC 2.2.1.2). Catalysed by transaldolase: tal (G7070_12925).
3) Sedoheptulose 7-phosphate + D-Glyceraldehyde 3-phosphate <=> D-Ribose 5-phosphate + D-Xylulose 5-phosphate (R01641, EC 2.2.1.1). Catalysed by transketolase: G7070_10535.
4) D-Xylulose 5-phosphate <=> D-Ribulose 5-phosphate. D-Ribulose 5-phosphate <=> D-Xylulose 5-phosphate (R01529, EC 5.1.3.1). Catalysed by ribulose-phosphate 3-epimerase: rpe (G7070_16335).
5) D-Ribulose 5-phosphate <=> D-Ribose 5-phosphate. D-Ribose 5-phosphate <=> D-Ribulose 5-phosphate (R01056, EC 5.3.1.6). Catalysed by ribose 5-phosphate isomerase B: rpiB (G7070_17225).

[Dissimilatory nitrate reduction, nitrate => ammonia (module M00530, complete in this genome)]
1) Nitrate <=> Nitrite. Nitrite + Acceptor + H2O <=> Nitrate + Reduced acceptor (R00798, EC 1.7.99.-). Catalysed by nitrate reductase / nitrite oxidoreductase, alpha subunit: G7070_12205; nitrate reductase / nitrite oxidoreductase, beta subunit: narH (G7070_12200); nitrate reductase gamma subunit: narI (G7070_12190). Alternatively: Nitrate + Hydroquinone <=> Nitrite + Quinone + H2O (R09497, EC 1.7.5.1). Catalysed by nitrate reductase / nitrite oxidoreductase, alpha subunit: G7070_12205; nitrate reductase / nitrite oxidoreductase, beta subunit: narH; nitrate reductase gamma subunit: narI.
2) Nitrite <=> Ammonia. Ammonia + 2 H2O + 6 Ferricytochrome c <=> Nitrite + 6 Ferrocytochrome c + 6 H+ (R05712, EC 1.7.2.2). Catalysed by cytochrome c nitrite reductase small subunit: nrfH (G7070_06465).

[Phosphate acetyltransferase-acetate kinase pathway, acetyl-CoA => acetate (module M00579, complete in this genome)]
1) Acetyl-CoA <=> Acetyl phosphate. Acetyl-CoA + Orthophosphate <=> CoA + Acetyl phosphate (R00230, EC 2.3.1.8). Catalysed by phosphate acetyltransferase: pta (G7070_09030).
2) Acetyl phosphate <=> Acetate. ATP + Acetate <=> ADP + Acetyl phosphate (R00315, EC 2.7.2.1). Catalysed by acetate kinase: G7070_09025.

[CAM (Crassulacean acid metabolism), dark (module M00168, complete in this genome)]
1) Phosphoenolpyruvate + CO2 <=> Oxaloacetate. Orthophosphate + Oxaloacetate <=> H2O + Phosphoenolpyruvate + CO2 (R00345, EC 4.1.1.31). Catalysed by phosphoenolpyruvate carboxylase: ppc (G7070_16900).
2) Oxaloacetate <=> (S)-Malate. (S)-Malate + NAD+ <=> Oxaloacetate + NADH + H+ (R00342, EC 1.1.1.37). Catalysed by malate dehydrogenase: G7070_13270.

[Pentose phosphate pathway (Pentose phosphate cycle) (module M00004, partly present)]
1) beta-D-Glucose 6-phosphate <=> D-Glucono-1,5-lactone 6-phosphate. Reaction R02736 or R10907.
2) D-Glucono-1,5-lactone 6-phosphate <=> 6-Phospho-D-gluconate. D-Glucono-1,5-lactone 6-phosphate + H2O <=> 6-Phospho-D-gluconate (R02035, EC 3.1.1.31). Catalysed by 6-phosphogluconolactonase: pgl (G7070_12910).
3) 6-Phospho-D-gluconate <=> D-Ribulose 5-phosphate. 6-Phospho-D-gluconate + NADP+ <=> D-Ribulose 5-phosphate + CO2 + NADPH + H+ (R01528, EC 1.1.1.44). Catalysed by 6-phosphogluconate dehydrogenase: gndA (G7070_01375). Alternatively: 6-Phospho-D-gluconate + NAD+ <=> D-Ribulose 5-phosphate + CO2 + NADH + H+ (R10221, EC 1.1.1.343). Catalysed by 6-phosphogluconate dehydrogenase: gndA.
4) D-Ribulose 5-phosphate <=> D-Xylulose 5-phosphate. Reaction R01529 (rpe), as in step 4 of module M00007.
5) From the product of step 3: D-Ribulose 5-phosphate <=> D-Ribose 5-phosphate. Reaction R01056 (rpiB), as in step 5 of module M00007.
6) D-Ribose 5-phosphate + D-Xylulose 5-phosphate <=> Sedoheptulose 7-phosphate + D-Glyceraldehyde 3-phosphate. Reaction R01641 (G7070_10535), as in step 3 of module M00007.
7) Sedoheptulose 7-phosphate + D-Glyceraldehyde 3-phosphate <=> D-Erythrose 4-phosphate + D-Fructose 6-phosphate. Reaction R08575 (tal), as in step 2 of module M00007.
8) D-Erythrose 4-phosphate + D-Xylulose 5-phosphate <=> D-Fructose 6-phosphate + D-Glyceraldehyde 3-phosphate. Reaction R01067 (G7070_10535), as in step 1 of module M00007.
9) D-Fructose 6-phosphate <=> alpha-D-Glucose 6-phosphate. alpha-D-Glucose 6-phosphate <=> D-Fructose 6-phosphate (R13199, EC 5.3.1.9). Catalysed by glucose-6-phosphate isomerase: pgi (G7070_10690).
10) alpha-D-Glucose 6-phosphate <=> beta-D-Glucose 6-phosphate (R02739, EC 5.1.3.15, 5.3.1.9). Catalysed by glucose-6-phosphate 1-epimerase: G7070_10770; glucose-6-phosphate isomerase: pgi.

[Reductive citrate cycle (Arnon-Buchanan cycle) (module M00173, partly present)]
1) Acetyl-CoA <=> Pyruvate. 2 Reduced ferredoxin + Acetyl-CoA + CO2 + 2 H+ <=> 2 Oxidized ferredoxin + Pyruvate + CoA (R01196, EC 1.2.7.1, 1.2.7.11). Catalysed by 2-oxoglutarate/2-oxoacid ferredoxin oxidoreductase subunit beta: G7070_03250; pyruvate-ferredoxin/flavodoxin oxidoreductase: nifJ (G7070_10080). Alternatively: Pyruvate + CoA + Oxidized flavodoxin <=> Acetyl-CoA + CO2 + Reduced flavodoxin (R10866, EC 1.2.8.1). Catalysed by pyruvate-ferredoxin/flavodoxin oxidoreductase: nifJ.
2) Pyruvate <=> Phosphoenolpyruvate. ATP + Pyruvate + Orthophosphate <=> AMP + Phosphoenolpyruvate + Diphosphate (R00206, EC 2.7.9.1). Catalysed by pyruvate, orthophosphate dikinase: G7070_04000.
3) Phosphoenolpyruvate <=> Oxaloacetate. Reaction R00345 (ppc), as in step 1 of module M00168.
* Alternative to steps 2-3: Pyruvate <=> Oxaloacetate. ATP + Pyruvate + HCO3- <=> ADP + Orthophosphate + Oxaloacetate (R00344, EC 6.4.1.1). Catalysed by pyruvate carboxylase: G7070_07350.
4) Oxaloacetate <=> (S)-Malate. Reaction R00342 (G7070_13270), as in step 2 of module M00168.
5) (S)-Malate <=> Fumarate. (S)-Malate <=> Fumarate + H2O (R01082, EC 4.2.1.2). Catalysed by fumarate hydratase, class I: G7070_07370; fumarate hydratase, class II: fumC (G7070_09775).
6) Fumarate <=> Succinate. Quinone + Succinate <=> Hydroquinone + Fumarate (R02164, EC 1.3.5.1). Catalysed by succinate dehydrogenase cytochrome b subunit: G7070_13855.
7) Succinate <=> Succinyl-CoA. ATP + Succinate + CoA <=> ADP + Orthophosphate + Succinyl-CoA (R00405, EC 6.2.1.5). Catalysed by succinyl-CoA synthetase alpha subunit: sucD (G7070_13210); succinyl-CoA synthetase beta subunit: sucC (G7070_13205).
8) Succinyl-CoA <=> 2-Oxoglutarate. 2 Reduced ferredoxin + Succinyl-CoA + CO2 + 2 H+ <=> 2 Oxidized ferredoxin + 2-Oxoglutarate + CoA (R01197, EC 1.2.7.11, 1.2.7.3). Catalysed by 2-oxoglutarate/2-oxoacid ferredoxin oxidoreductase subunit beta: G7070_03250.
9) 2-Oxoglutarate <=> Isocitrate. Reaction R00267.
10) Isocitrate <=> cis-Aconitate. Reaction R01900.
11) cis-Aconitate <=> Citrate. Reaction R01325.
12) Citrate <=> (3S)-Citryl-CoA. Reaction R01322.
13) (3S)-Citryl-CoA <=> Oxaloacetate + Acetyl-CoA. Reaction R00354.

[Reductive pentose phosphate cycle (Calvin cycle) (module M00165, partly present)]
1) CO2 + D-Ribulose 1,5-bisphosphate <=> 3-Phospho-D-glycerate. Reaction R00024.
2) 3-Phospho-D-glycerate <=> 3-Phospho-D-glyceroyl phosphate. Reaction R01512.
3) 3-Phospho-D-glyceroyl phosphate <=> D-Glyceraldehyde 3-phosphate. D-Glyceraldehyde 3-phosphate + Orthophosphate + NAD+ <=> 3-Phospho-D-glyceroyl phosphate + NADH + H+ (R01061, EC 1.2.1.12). Catalysed by glyceraldehyde 3-phosphate dehydrogenase (phosphorylating): gap (G7070_12880).
4) D-Glyceraldehyde 3-phosphate <=> Glycerone phosphate. Reaction R01015.
5) D-Glyceraldehyde 3-phosphate + Glycerone phosphate <=> D-Fructose 1,6-bisphosphate. D-Fructose 1,6-bisphosphate <=> Glycerone phosphate + D-Glyceraldehyde 3-phosphate (R01068, EC 4.1.2.13). Catalysed by fructose-bisphosphate aldolase, class II: fbaA (G7070_11005).
6) D-Fructose 1,6-bisphosphate <=> D-Fructose 6-phosphate. Reaction R00762.
7) D-Fructose 6-phosphate + D-Glyceraldehyde 3-phosphate <=> D-Erythrose 4-phosphate + D-Xylulose 5-phosphate. Reaction R01067 (G7070_10535), as in step 1 of module M00007.
8) D-Erythrose 4-phosphate + Glycerone phosphate <=> Sedoheptulose 1,7-bisphosphate. Sedoheptulose 1,7-bisphosphate <=> Glycerone phosphate + D-Erythrose 4-phosphate (R01829, EC 4.1.2.13). Catalysed by fructose-bisphosphate aldolase, class II: fbaA.
9) From the product of step 7: D-Erythrose 4-phosphate + D-Fructose 6-phosphate <=> Sedoheptulose 7-phosphate + D-Glyceraldehyde 3-phosphate. Reaction R08575 (tal), as in step 2 of module M00007.
10) From the product of step 8: Sedoheptulose 1,7-bisphosphate <=> Sedoheptulose 7-phosphate. Reaction R01845.
11) Sedoheptulose 7-phosphate + D-Glyceraldehyde 3-phosphate <=> D-Ribose 5-phosphate + D-Xylulose 5-phosphate. Reaction R01641 (G7070_10535), as in step 3 of module M00007.
12) D-Ribose 5-phosphate <=> D-Ribulose 5-phosphate. Reaction R01056 (rpiB), as in step 5 of module M00007.
13) From the product of step 11: D-Xylulose 5-phosphate <=> D-Ribulose 5-phosphate. Reaction R01529 (rpe), as in step 4 of module M00007.
14) D-Ribulose 5-phosphate <=> D-Ribulose 1,5-bisphosphate. Reaction R01523.

[Denitrification, nitrate => nitrogen (module M00529, partly present)]
1) Nitrate <=> Nitrite. Reaction R00798 (G7070_12205, narH, narI), as in step 1 of module M00530.
2) Nitrite <=> Nitric oxide. Nitric oxide + H2O + Ferricytochrome c <=> Nitrite + Ferrocytochrome c + H+ (R00783, EC 1.7.2.1). Catalysed by nitrite reductase (NO-forming): G7070_11215. Alternatively: Nitric oxide + H2O + Oxidized azurin <=> Nitrite + Reduced azurin + H+ (R00785, EC 1.7.2.1). Catalysed by nitrite reductase (NO-forming): G7070_11215.
3) Nitric oxide <=> Nitrous oxide. Reaction R00294.
4) Nitrous oxide <=> Nitrogen. Reaction R02804.

[Galacturonate degradation, bacteria, galacturonate => pyruvate + glyceraldehyde-3P (module M00631, partly present)]
1) D-Galacturonate <=> D-Tagaturonate (R01983, EC 5.3.1.12). Catalysed by glucuronate isomerase: uxaC (G7070_01370).
2) D-Tagaturonate <=> D-Altronate. Reaction R02555.
3) D-Altronate <=> 2-Dehydro-3-deoxy-D-gluconate. Reaction R01540.
4) 2-Dehydro-3-deoxy-D-gluconate <=> 2-Dehydro-3-deoxy-6-phospho-D-gluconate. ATP + 2-Dehydro-3-deoxy-D-gluconate <=> ADP + 2-Dehydro-3-deoxy-6-phospho-D-gluconate (R01541, EC 2.7.1.45). Catalysed by 2-dehydro-3-deoxygluconokinase: G7070_00675.
5) 2-Dehydro-3-deoxy-6-phospho-D-gluconate <=> Pyruvate + D-Glyceraldehyde 3-phosphate. 2-Dehydro-3-deoxy-6-phospho-D-gluconate <=> D-Glyceraldehyde 3-phosphate + Pyruvate (R05605, EC 4.1.2.14). Catalysed by 2-dehydro-3-deoxyphosphogluconate aldolase / (4S)-4-hydroxy-2-oxoglutarate aldolase: G7070_10680.

[Further reactions]
* Acetyl-CoA <=> Malonyl-CoA. ATP + Acetyl-CoA + HCO3- <=> ADP + Orthophosphate + Malonyl-CoA (R00742, EC 6.4.1.2). Catalysed by acetyl-CoA/propionyl-CoA/long-chain acyl-CoA carboxylase, biotin carboxylase, biotin carboxyl carrier protein: G7070_02415; acetyl-CoA/propionyl-CoA carboxylase carboxyl transferase subunit: G7070_00775.
* Propanoyl-CoA <=> (S)-Methylmalonyl-CoA. ATP + Propanoyl-CoA + HCO3- <=> ADP + Orthophosphate + (S)-Methylmalonyl-CoA (R01859, EC 6.4.1.3). Catalysed by acetyl-CoA/propionyl-CoA/long-chain acyl-CoA carboxylase, biotin carboxylase, biotin carboxyl carrier protein: G7070_02415; acetyl-CoA/propionyl-CoA carboxylase carboxyl transferase subunit: G7070_00775.
* (S)-Methylmalonyl-CoA <=> (R)-Methylmalonyl-CoA. (R)-Methylmalonyl-CoA <=> (S)-Methylmalonyl-CoA (R02765, EC 5.1.99.1). Catalysed by methylmalonyl-CoA/ethylmalonyl-CoA epimerase: mce (G7070_15040).
* (R)-Methylmalonyl-CoA <=> Succinyl-CoA (R00833, EC 5.4.99.2). Catalysed by methylmalonyl-CoA mutase: mutA (G7070_02985), scpA (G7070_02990).
* Acetoacetyl-CoA <=> Acetyl-CoA. 2 Acetyl-CoA <=> CoA + Acetoacetyl-CoA (R00238, EC 2.3.1.9). Catalysed by acetyl-CoA C-acetyltransferase: G7070_13090.
* 4-Hydroxy-2-oxopentanoate <=> Pyruvate + Acetaldehyde. Acetaldehyde + Pyruvate <=> 4-Hydroxy-2-oxopentanoate (R00750, EC 4.1.3.39). Catalysed by 4-hydroxy 2-oxovalerate aldolase: dmpG (G7070_02140).
* Acetaldehyde <=> Acetyl-CoA. Acetaldehyde + CoA + NAD+ <=> Acetyl-CoA + NADH + H+ (R00228, EC 1.2.1.10). Catalysed by acetaldehyde dehydrogenase: G7070_02145.
* (2S)-Ethylmalonyl-CoA <=> (2R)-Ethylmalonyl-CoA (R09979, EC 5.1.99.1). Catalysed by methylmalonyl-CoA/ethylmalonyl-CoA epimerase: mce.
* 2-Oxoglutarate <=> L-Glutamate. L-Glutamate + NADP+ + H2O <=> 2-Oxoglutarate + Ammonia + NADPH + H+ (R00248, EC 1.4.1.4). Catalysed by glutamate dehydrogenase (NADP+): gdhA (G7070_00445).
* 5-Oxopentanoate <=> Glutarate. 5-Oxopentanoate + NAD+ + H2O <=> Glutarate + NADH + H+ (R02401, EC 1.2.1.20). Catalysed by succinate-semialdehyde dehydrogenase / glutarate-semialdehyde dehydrogenase: G7070_00190, G7070_03985.
* Glycine <=> L-Serine. 5,10-Methylenetetrahydrofolate + Glycine + H2O <=> Tetrahydrofolate + L-Serine (R00945, EC 2.1.2.1). Catalysed by glycine hydroxymethyltransferase: G7070_04735.
* D-Glycerate <=> 2-Phospho-D-glycerate. D-Glycerate + ATP <=> 2-Phospho-D-glycerate + ADP (R08572, EC 2.7.1.165). Catalysed by glycerate 2-kinase: G7070_00955.
* 2-Phospho-D-glycerate <=> Phosphoenolpyruvate. 2-Phospho-D-glycerate <=> Phosphoenolpyruvate + H2O (R00658, EC 4.2.1.11). Catalysed by enolase 1/2/3: eno (G7070_04085).
* (2R)-3-Sulfolactate <=> 3-Sulfopyruvate. (2R)-3-Sulfolactate + NAD+ <=> 3-Sulfopyruvate + NADH + H+ (R07136, EC 1.1.1.37). Catalysed by malate dehydrogenase: G7070_13270.
* D-Galactonate <=> 2-Dehydro-3-deoxy-D-galactonate. D-Galactonate <=> 2-Dehydro-3-deoxy-D-galactonate + H2O (R03033, EC 4.2.1.6). Catalysed by galactonate dehydratase: dgoD (G7070_04185).
* L-Aspartate <=> 4-Phospho-L-aspartate. ATP + L-Aspartate <=> ADP + 4-Phospho-L-aspartate (R00480, EC 2.7.2.4). Catalysed by aspartate kinase: G7070_05545.
* Ascorbate <=> L-Ascorbate 6-phosphate. Protein N(pi)-phospho-L-histidine + Ascorbate <=> Protein histidine + L-Ascorbate 6-phosphate (R07671, EC 2.7.1.194). Catalysed by ascorbate PTS system EIIA or EIIAB component: G7070_01955.
* D-Fructose 6-phosphate <=> D-Fructose 1,6-bisphosphate. ATP + D-Fructose 6-phosphate <=> ADP + D-Fructose 1,6-bisphosphate (R00756, EC 2.7.1.11). Catalysed by 6-phosphofructokinase 2: G7070_03980.
* cis,cis-Muconate <=> (S)-5-Oxo-2,5-dihydrofuran-2-acetate (R06989, EC 5.5.1.1). Catalysed by muconate cycloisomerase: G7070_17325.
* Succinate <=> Succinyl-CoA. Succinyl-CoA + Acetate <=> Acetyl-CoA + Succinate (R10343, EC 2.8.3.18). Catalysed by succinyl-CoA:acetate CoA-transferase: G7070_10760.
* Pyruvate <=> Phosphoenolpyruvate. ATP + Pyruvate <=> ADP + Phosphoenolpyruvate (R00200, EC 2.7.1.40). Catalysed by pyruvate kinase: pyk (G7070_12745).
* Pyruvate <=> Acetyl-CoA. Pyruvate + CoA + NAD+ <=> Acetyl-CoA + CO2 + NADH + H+ (R00209, EC 1.2.1.104). Catalysed by pyruvate dehydrogenase E1 component: aceE (G7070_14435); dihydrolipoyl dehydrogenase: lpdA (G7070_16000).
* Pyruvate <=> Acetyl-CoA. Acetyl-CoA + Formate <=> CoA + Pyruvate (R00212, EC 2.3.1.54). Catalysed by formate C-acetyltransferase: pflB (G7070_06905).
* Succinate semialdehyde <=> Succinate. Succinate semialdehyde + NAD+ + H2O <=> Succinate + NADH + H+ (R00713, EC 1.2.1.16). Catalysed by succinate-semialdehyde dehydrogenase / glutarate-semialdehyde dehydrogenase: G7070_00190, G7070_03985.
* Succinate semialdehyde <=> Succinate. Succinate semialdehyde + NADP+ + H2O <=> Succinate + NADPH + H+ (R00714, EC 1.2.1.16, 1.2.1.79). Catalysed by succinate-semialdehyde dehydrogenase / glutarate-semialdehyde dehydrogenase: G7070_00190, G7070_03985.
* 3-Methyl-cis,cis-hexadienedioate <=> 3-Methylmuconolactone (R09229, EC 5.5.1.1). Catalysed by muconate cycloisomerase: G7070_17325.
* Oxaloacetate <=> Phosphoenolpyruvate. GTP + Oxaloacetate <=> GDP + Phosphoenolpyruvate + CO2 (R00431, EC 4.1.1.32). Catalysed by phosphoenolpyruvate carboxykinase (GTP): G7070_09465.
* Oxaloacetate <=> Phosphoenolpyruvate. ITP + Oxaloacetate <=> IDP + Phosphoenolpyruvate + CO2 (R00726, EC 4.1.1.32). Catalysed by phosphoenolpyruvate carboxykinase (GTP): G7070_09465.
* L-Glutamate <=> 2-Oxoglutarate. L-Glutamate + NAD+ + H2O <=> 2-Oxoglutarate + Ammonia + NADH + H+ (R00243, EC 1.4.1.2). Catalysed by glutamate dehydrogenase: G7070_14625.
* 2-Oxoglutarate <=> Succinyl-CoA. 2-Oxoglutarate + CoA + NAD+ <=> Succinyl-CoA + CO2 + NADH + H+ (R08549, EC 1.2.1.105). Catalysed by dihydrolipoyl dehydrogenase: lpdA.
* (S)-4-Amino-5-oxopentanoate <=> 5-Aminolevulinate. 5-Aminolevulinate <=> (S)-4-Amino-5-oxopentanoate (R02272, EC 5.4.3.8). Catalysed by glutamate-1-semialdehyde 2,1-aminomutase: hemL (G7070_11425).
* 5-Aminolevulinate <=> Porphobilinogen. 2 5-Aminolevulinate <=> Porphobilinogen + 2 H2O (R00036, EC 4.2.1.24). Catalysed by porphobilinogen synthase: hemB (G7070_11435).
* Porphobilinogen <=> Hydroxymethylbilane. 4 Porphobilinogen + H2O <=> Hydroxymethylbilane + 4 Ammonia (R00084, EC 2.5.1.61). Catalysed by hydroxymethylbilane synthase: hemC (G7070_11440).
* 3-Phospho-D-glycerate <=> 3-Phosphonooxypyruvate. 3-Phospho-D-glycerate + NAD+ <=> 3-Phosphonooxypyruvate + NADH + H+ (R01513, EC 1.1.1.95). Catalysed by D-3-phosphoglycerate dehydrogenase / 2-oxoglutarate reductase: serA (G7070_14810).
* Glutaconyl-1-CoA <=> Crotonoyl-CoA. Glutaconyl-1-CoA <=> Crotonoyl-CoA + CO2 (R03028, EC 1.3.8.6, 7.2.4.5). Catalysed by carboxybiotin decarboxylase: G7070_13040.
* L-Serine <=> O-Acetyl-L-serine. L-Serine + Acetyl-CoA <=> O-Acetyl-L-serine + CoA (R00586, EC 2.3.1.30). Catalysed by serine O-acetyltransferase: cysE (G7070_02510), cysE (G7070_06865).
* Hydrogen sulfide + O-Acetyl-L-serine <=> Acetate + L-Cysteine. O-Acetyl-L-serine + Hydrogen sulfide <=> L-Cysteine + Acetate (R00897, EC 2.5.1.47). Catalysed by cysteine synthase: cysK (G7070_06795).
* L-Serine <=> 5,10-Methylenetetrahydromethanopterin. L-Serine + 5,6,7,8-Tetrahydromethanopterin <=> 5,10-Methylenetetrahydromethanopterin + Glycine + H2O (R09099, EC 2.1.2.1). Catalysed by glycine hydroxymethyltransferase: G7070_04735.
* alpha-D-Glucose 6-phosphate <=> beta-D-Fructose 6-phosphate (R02740, EC 5.3.1.9). Catalysed by glucose-6-phosphate isomerase: pgi.
* S-(Hydroxymethyl)glutathione <=> S-Formylglutathione. S-(Hydroxymethyl)glutathione + NAD+ <=> S-Formylglutathione + NADH + H+ (R06983, EC 1.1.1.284). Catalysed by S-(hydroxymethyl)glutathione dehydrogenase / alcohol dehydrogenase: G7070_00200.
* D-Tagaturonate <=> D-Fructuronate (R11624, EC 5.1.2.7). Catalysed by tagaturonate epimerase: G7070_00730.
* Ammonia <=> L-Glutamine. ATP + L-Glutamate + Ammonia <=> ADP + Orthophosphate + L-Glutamine (R00253, EC 6.3.1.2). Catalysed by glutamine synthetase: G7070_12020, glnA (G7070_12085).
* Dimethyl sulfide <=> Dimethyl sulfoxide. Dimethyl sulfide + Menaquinone + H2O <=> Dimethyl sulfoxide + Menaquinol (R09501, EC 1.8.5.3). Catalysed by anaerobic dimethyl sulfoxide reductase subunit B: dmsB (G7070_10565), dmsB (G7070_12175).
* O-Succinyl-L-homoserine + Hydrogen sulfide <=> L-Homocysteine + Succinate (R01288, EC 2.5.1.48). Catalysed by cystathionine gamma-synthase: metB (G7070_03945).
* D-Glucose 1-phosphate <=> UDP-glucose. UTP + D-Glucose 1-phosphate <=> Diphosphate + UDP-glucose (R00289, EC 2.7.7.9). Catalysed by UTP--glucose-1-phosphate uridylyltransferase: G7070_04530.
* O-Phospho-L-serine <=> L-Serine. O-Phospho-L-serine + H2O <=> L-Serine + Orthophosphate (R00582, EC 3.1.3.3). Catalysed by phosphoserine phosphatase: serB (G7070_07260); phosphoserine / homoserine phosphotransferase: thrH (G7070_14890).
* Ethanol <=> Acetaldehyde. Ethanol + NAD+ <=> Acetaldehyde + NADH + H+ (R00754, EC 1.1.1.1). Catalysed by S-(hydroxymethyl)glutathione dehydrogenase / alcohol dehydrogenase: G7070_00200.
* D-Fructose 1-phosphate <=> Glycerone phosphate. D-Fructose 1-phosphate <=> Glycerone phosphate + D-Glyceraldehyde (R02568, EC 4.1.2.13). Catalysed by fructose-bisphosphate aldolase, class II: fbaA.
* beta-D-Glucose <=> beta-D-Glucose 6-phosphate. ATP + beta-D-Glucose <=> ADP + beta-D-Glucose 6-phosphate (R01600, EC 2.7.1.2). Catalysed by glucokinase: G7070_08760, G7070_14010, G7070_16120, G7070_16965.
* alpha-D-Glucose <=> alpha-D-Glucose 6-phosphate. ATP + alpha-D-Glucose <=> ADP + alpha-D-Glucose 6-phosphate (R01786, EC 2.7.1.2). Catalysed by glucokinase: G7070_08760, G7070_14010, G7070_16120, G7070_16965.
* D-Glucose 1-phosphate <=> alpha-D-Glucose 6-phosphate (R00959, EC 5.4.2.2). Catalysed by phosphoglucomutase: G7070_17000.
* Butanal <=> Butanoyl-CoA. Butanal + CoA + NAD+ <=> Butanoyl-CoA + NADH + H+ (R01172, EC 1.2.1.10). Catalysed by acetaldehyde dehydrogenase: G7070_02145.
* Benzoyl phosphate <=> Benzoate. Benzoyl phosphate + H2O <=> Benzoate + Orthophosphate (R01421, EC 3.6.1.7). Catalysed by acylphosphatase: G7070_03955.
* D-Glucuronate <=> D-Fructuronate (R01482, EC 5.3.1.12). Catalysed by glucuronate isomerase: uxaC.
* Pyridoxamine <=> Pyridoxal. Pyridoxamine + H2O + Oxygen <=> Pyridoxal + Ammonia + Hydrogen peroxide (R01710, EC 1.4.3.5). Catalysed by pyridoxamine 5'-phosphate oxidase: pdxH (G7070_07320).
* Pyridoxine <=> Pyridoxal. Pyridoxine + Oxygen <=> Pyridoxal + Hydrogen peroxide (R01711, EC 1.4.3.5). Catalysed by pyridoxamine 5'-phosphate oxidase: pdxH.
* L-Homoserine <=> O-Phospho-L-homoserine. ATP + L-Homoserine <=> ADP + O-Phospho-L-homoserine (R01771, EC 2.7.1.39). Catalysed by phosphoserine / homoserine phosphotransferase: thrH.
* Androstenedione <=> Androsta-1,4-diene-3,17-dione. Androstenedione + Acceptor <=> Androsta-1,4-diene-3,17-dione + Reduced acceptor (R09884, EC 1.3.99.4). Catalysed by 3-oxosteroid 1-dehydrogenase: G7070_03450.
* Pectin <=> Pectate. Pectin + n H2O <=> n Methanol + Pectate (R02362, EC 3.1.1.11). Catalysed by pectinesterase: G7070_14115.
* Pectate <=> 4-(4-Deoxy-alpha-D-gluc-4-enuronosyl)-D-galacturonate. Pectate <=> 4-(4-Deoxy-alpha-D-gluc-4-enuronosyl)-D-galacturonate + Pectate (R02361, EC 4.2.2.2). Catalysed by pectate lyase: G7070_09965.
* L-Rhamnose <=> L-Rhamnulose (R02437, EC 5.3.1.14). Catalysed by L-rhamnose isomerase / sugar isomerase: rhaI (G7070_06665).
* L-Rhamnulose <=> L-Rhamnulose 1-phosphate. ATP + L-Rhamnulose <=> ADP + L-Rhamnulose 1-phosphate (R03014, EC 2.7.1.5). Catalysed by rhamnulokinase: G7070_06655.
* L-Rhamnulose 1-phosphate <=> (S)-Lactaldehyde + Glycerone phosphate. L-Rhamnulose 1-phosphate <=> Glycerone phosphate + (S)-Lactaldehyde (R02263, EC 4.1.2.19). Catalysed by rhamnulose-1-phosphate aldolase: G7070_06580.
* (S)-Lactate <=> Pyruvate. (S)-Lactate + NAD+ <=> Pyruvate + NADH + H+ (R00703, EC 1.1.1.27). Catalysed by L-lactate dehydrogenase: G7070_08745.
* meso-2,6-Diaminoheptanedioate <=> L-Lysine. meso-2,6-Diaminoheptanedioate <=> L-Lysine + CO2 (R00451, EC 4.1.1.20). Catalysed by diaminopimelate decarboxylase: lysA (G7070_14880).
* L-Fuculose 1-phosphate <=> (S)-Lactaldehyde + Glycerone phosphate. L-Fuculose 1-phosphate <=> Glycerone phosphate + (S)-Lactaldehyde (R02262, EC 4.1.2.17). Catalysed by L-fuculose-phosphate aldolase: G7070_17145.
* D-Fructose <=> D-Fructose 1-phosphate. Protein N(pi)-phospho-L-histidine + D-Fructose <=> Protein histidine + D-Fructose 1-phosphate (R03232, EC 2.7.1.202). Catalysed by fructose PTS system EIIA component: G7070_00415.
* D-Allose 6-phosphate <=> D-Allulose 6-phosphate (R09030, EC 5.3.1.6). Catalysed by ribose 5-phosphate isomerase B: rpiB.
* 3-Chloro-cis,cis-muconate <=> Protoanemonin. 3-Chloro-cis,cis-muconate <=> Protoanemonin + Hydrochloric acid + CO2 (R05390, EC 5.5.1.1). Catalysed by muconate cycloisomerase: G7070_17325.
* N-Succinyl-LL-2,6-diaminoheptanedioate <=> N-Succinyl-2-L-amino-6-oxoheptanedioate. N-Succinyl-LL-2,6-diaminoheptanedioate + 2-Oxoglutarate <=> N-Succinyl-2-L-amino-6-oxoheptanedioate + L-Glutamate (R04475, EC 2.6.1.17). Catalysed by acetylornithine/N-succinyldiaminopimelate aminotransferase: G7070_14315.
* Chloroacetic acid <=> Glycolate. Chloroacetic acid + H2O <=> Glycolate + Hydrochloric acid (R05287, EC 3.8.1.2). Catalysed by 2-haloacid dehalogenase: G7070_01010.
* 4-Methylmuconolactone <=> 3-Methyl-cis,cis-hexadienedioate (R05300, EC 5.5.1.1). Catalysed by muconate cycloisomerase: G7070_17325.
* trans-3-Chloro-2-propene-1-ol <=> trans-3-Chloroallyl aldehyde. trans-3-Chloro-2-propene-1-ol + NAD+ <=> trans-3-Chloroallyl aldehyde + NADH + H+ (R05233, EC 1.1.1.1). Catalysed by S-(hydroxymethyl)glutathione dehydrogenase / alcohol dehydrogenase: G7070_00200.
* cis-3-Chloro-2-propene-1-ol <=> cis-3-Chloroallyl aldehyde. cis-3-Chloro-2-propene-1-ol + NAD+ <=> cis-3-Chloroallyl aldehyde + NADH + H+ (R05234, EC 1.1.1.1). Catalysed by S-(hydroxymethyl)glutathione dehydrogenase / alcohol dehydrogenase: G7070_00200.
* Lactoyl-CoA <=> (S)-Lactate. Lactoyl-CoA + Acetate <=> (S)-Lactate + Acetyl-CoA (R05508, EC 2.8.3.1). Catalysed by propionate CoA-transferase: G7070_01215.
* 1-Hydroxymethylnaphthalene <=> 1-Naphthaldehyde. 1-Hydroxymethylnaphthalene + NAD+ <=> 1-Naphthaldehyde + NADH + H+ (R06917, EC 1.1.1.1). Catalysed by S-(hydroxymethyl)glutathione dehydrogenase / alcohol dehydrogenase: G7070_00200.
* (2-Naphthyl)methanol <=> 2-Naphthaldehyde. (2-Naphthyl)methanol + NAD+ <=> 2-Naphthaldehyde + NADH + H+ (R06927, EC 1.1.1.1). Catalysed by S-(hydroxymethyl)glutathione dehydrogenase / alcohol dehydrogenase: G7070_00200.
* 3-Fluoro-cis,cis-muconate <=> 4-Fluoromuconolactone (R08116, EC 5.5.1.1). Catalysed by muconate cycloisomerase: G7070_17325.

[Other genes on the map]
* kduI (G7070_11025): 4-deoxy-L-threo-5-hexosulose-uronate ketol-isomerase [K01815; EC 5.3.1.17]
* G7070_10600: glucose 1-dehydrogenase [K22969; EC 1.1.1.47]

[Modules complete in this genome]
* Pentose phosphate pathway, non-oxidative phase, fructose-6P => ribose-5P (M00007)
* Dissimilatory nitrate reduction, nitrate => ammonia (M00530)
* Phosphate acetyltransferase-acetate kinase pathway, acetyl-CoA => acetate (M00579)
* CAM (Crassulacean acid metabolism), dark (M00168)
